One subsystem of Model Exported from COBRA Toolbox (emilpaulitz/PCM), a genome-scale metabolic model of an organism or community that the file does not name: 3 reactions and 1 gene.

reaction | equation | compartment | EC | gene rule | PMID
(spontaneous) | L-glutamic <=> H2O, water + H+, proton + (S)-1-pyrroline-5-carboxylate | chloroplast | - | - | -
L-arginine amidinohydrolase | H2O, water + L-Arginine <=> L-Ornithine + Urea | chloroplast | 3.5.3.1 | At4g08870 | -
L-ornithine:2-oxo-acid aminotransferase | alpha-Ketoglutarate, 2-Oxoglutarate + L-Ornithine + H+, proton <=> Glutamate + L-glutamic | chloroplast | 2.6.1.13 | - | -

Subsystem: MetaCyc:L-arginine degradation VI (arginase 2 pathway)